Model Exported from COBRA Toolbox (duartetorreserick/Genome-scale_metabolic_reconstruction): Inositol phosphate metabolism
Organism: an organism or community that the file does not name
14 reactions and 54 genes.
The model file names no subsystems; reactions are grouped by the subsystem or pathway that their identifiers have in BiGG, VMH, KEGG or MetaCyc, so a group may be only a fragment of its pathway.

reaction | equation | compartment | EC | gene rule | PMID
_3.1.3.56-RXN: 3.1.3.56-RXN | H2O + D-myo-inositol (1,4,5)-trisphosphate => phosphate + D-myo-inositol (1,4)-bisphosphate | cytosol | 3.1.3.56 | G_PHVUL.003G228700 or G_PHVUL.003G074300 or G_PHVUL.002G005300 | -
_3.1.3.57-RXN: 3.1.3.57-RXN | H2O + D-myo-inositol (1,4)-bisphosphate => phosphate + 1D-myo-inositol 4-monophosphate | cytosol | 3.1.3.57 | G_PHVUL.002G190600 | -
_2.7.1.134-RXN: 2.7.1.134-RXN | ATP + D-myo-inositol (3,4,5,6)-tetrakisphosphate => H+ + ADP + D-myo-inositol 1,3,4,5,6-pentakisphosphate | cytosol | 2.7.1.134 | G_PHVUL.003G284100 or G_PHVUL.003G200900 or G_PHVUL.009G113600 or G_PHVUL.007G047700 | -
_2.7.1.139-RXN: 2.7.1.139-RXN | ATP + D-myo-inositol (1,3,4)-trisphosphate => H+ + ADP + D-myo-inositol (1,3,4,5)-tetrakisphosphate | cytosol | 2.7.1.159 | G_PHVUL.003G284100 or G_PHVUL.003G200900 or G_PHVUL.009G113600 or G_PHVUL.007G047700 or G_PHVUL.001G232000 or G_PHVUL.002G139700 | -
_2.7.1.151-RXN: 2.7.1.151-RXN | ATP + D-myo-inositol (1,4,5)-trisphosphate => H+ + ADP + D-myo-inositol (1,4,5,6)-tetrakisphosphate | cytosol | 2.7.1.151 | G_PHVUL.011G214900 | -
_1-PHOSPHATIDYLINOSITOL-KINASE-RXN: 1-PHOSPHATIDYLINOSITOL-KINASE-RXN | ATP + a 1-phosphatidyl-1D-myo-inositol => H+ + ADP + a 1-phosphatidyl-1D-myo-inositol 4-phosphate | cytosol | 2.7.1.67 | G_PHVUL.010G114500 or G_PHVUL.003G037500 or G_PHVUL.009G052900 or G_PHVUL.009G149800 or G_PHVUL.009G009000 or G_PHVUL.008G025300 or G_PHVUL.001G117800 or G_PHVUL.006G113400 or G_PHVUL.002G271500 or G_PHVUL.002G299000 or G_PHVUL.002G165100 | -
_2.7.1.68-RXN: 2.7.1.68-RXN | ATP + a 1-phosphatidyl-1D-myo-inositol 4-phosphate => H+ + ADP + a 1-phosphatidyl-1D-myo-inositol 4,5-bisphosphate | cytosol | 2.7.1.68 | G_PHVUL.010G044000 or G_PHVUL.003G226200 or G_PHVUL.009G157200 or G_PHVUL.009G123000 or G_PHVUL.009G121200 or G_PHVUL.005G026200 or G_PHVUL.011G206300 or G_PHVUL.011G180000 or G_PHVUL.008G138500 or G_PHVUL.008G166900 or G_PHVUL.007G020500 or G_PHVUL.007G152000 or G_PHVUL.007G233500 or G_PHVUL.001G123800 or G_PHVUL.001G181400 or G_PHVUL.006G214700 or G_PHVUL.006G002100 or G_PHVUL.002G250000 or G_PHVUL.002G277600 | -
_2.7.1.153-RXN: 2.7.1.153-RXN | ATP + a 1-phosphatidyl-1D-myo-inositol 4,5-bisphosphate => H+ + ADP + 1-phosphatidyl-1D-myo-inositol 3,4,5-trisphosphate | cytosol | 2.7.1.153 | - | -
_3.1.3.67-RXN: 3.1.3.67-RXN | H2O + 1-phosphatidyl-1D-myo-inositol 3,4,5-trisphosphate => phosphate + a 1-phosphatidyl-1D-myo-inositol 4,5-bisphosphate | cytosol | 3.1.3.67 | G_PHVUL.008G036300 or G_PHVUL.007G038300 or G_PHVUL.002G015700 | -
_2.7.1.154-RXN: 2.7.1.154-RXN | ATP + a 1-phosphatidyl-1D-myo-inositol 4-phosphate => H+ + ADP + a 1-phosphatidyl-1D-myo-inositol 3,4-bisphosphate | cytosol | 2.7.1.154 | - | -
_3.1.3.66-RXN: 3.1.3.66-RXN | H2O + a 1-phosphatidyl-1D-myo-inositol 3,4-bisphosphate => phosphate + a 1-phosphatidyl-1D-myo-inositol 3-phosphate | cytosol | 3.1.3.66 | G_PHVUL.003G269400 or G_PHVUL.008G097750 or G_PHVUL.008G097800 or G_PHVUL.002G115600 | -
_2.7.1.150-RXN: 2.7.1.150-RXN | ATP + a 1-phosphatidyl-1D-myo-inositol 3-phosphate => H+ + ADP + 1-phosphatidyl-1D-myo-inositol 3,5-bisphosphate | cytosol | 2.7.1.150 | G_PHVUL.010G123500 or G_PHVUL.003G127000 or G_PHVUL.007G087000 or G_PHVUL.002G092900 | -
_1-PHOSPHATIDYLINOSITOL-3-KINASE-RXN: 1-PHOSPHATIDYLINOSITOL-3-KINASE-RXN | ATP + a 1-phosphatidyl-1D-myo-inositol => H+ + ADP + a 1-phosphatidyl-1D-myo-inositol 3-phosphate | cytosol | 2.7.1.137 | G_PHVUL.003G290900 or G_PHVUL.002G070100 | -
_2.7.1.149-RXN: 2.7.1.149-RXN | ATP + a 1-phosphatidyl-1D-myo-inositol 5-phosphate => H+ + ADP + a 1-phosphatidyl-1D-myo-inositol 4,5-bisphosphate | cytosol | 2.7.1.149 | - | -

Genes: G_PHVUL.003G228700, G_PHVUL.003G074300, G_PHVUL.002G005300, G_PHVUL.010G044000, G_PHVUL.003G226200, G_PHVUL.009G157200, G_PHVUL.009G123000, G_PHVUL.009G121200, G_PHVUL.005G026200, G_PHVUL.011G206300, G_PHVUL.011G180000, G_PHVUL.008G138500, G_PHVUL.008G166900, G_PHVUL.007G020500, G_PHVUL.007G152000, G_PHVUL.007G233500, G_PHVUL.001G123800, G_PHVUL.001G181400, G_PHVUL.006G214700, G_PHVUL.006G002100, G_PHVUL.002G250000, G_PHVUL.002G277600, G_PHVUL.003G284100, G_PHVUL.003G200900, G_PHVUL.009G113600, G_PHVUL.007G047700, G_PHVUL.003G269400, G_PHVUL.008G097750, G_PHVUL.008G097800, G_PHVUL.002G115600, G_PHVUL.010G123500, G_PHVUL.003G127000, G_PHVUL.007G087000, G_PHVUL.002G092900, G_PHVUL.002G190600, G_PHVUL.001G232000, G_PHVUL.002G139700, G_PHVUL.011G214900, G_PHVUL.010G114500, G_PHVUL.003G037500, G_PHVUL.009G052900, G_PHVUL.009G149800, G_PHVUL.009G009000, G_PHVUL.008G025300, G_PHVUL.001G117800, G_PHVUL.006G113400, G_PHVUL.002G271500, G_PHVUL.002G299000, G_PHVUL.002G165100, G_PHVUL.003G290900, G_PHVUL.002G070100, G_PHVUL.008G036300, G_PHVUL.007G038300, G_PHVUL.002G015700